Alanine, aspartate and glutamate metabolism in Lactobacillus delbrueckii subsp. indicus
Subsystem of Lactobacillus delbrueckii subsp. indicus strain JCM 15610 (Tjmoutinho/Lactobacillus), a genome-scale metabolic model of Lactobacillus delbrueckii subsp. indicus. It holds 12 reactions and 9 genes.
The model file names no subsystems; reactions are grouped by the subsystem or pathway that their identifiers have in BiGG, VMH, KEGG or MetaCyc, so a group may be only a fragment of its pathway.

1. Succinate-semialdehyde:NADP+ oxidoreductase, EC 1.2.1.16, 1.2.1.79
   H2O + NADP + 4-Oxobutanoate → NADPH + Succinate + 2 H+  (cytosol)
   Genes: 249265_._4_._peg_._1714

2. N-Acetyl-L-aspartate amidohydrolase, EC 3.5.1.15
   H2O + N-Acetyl-L-aspartate ⇌ Acetate + L-Aspartate  (cytosol)
   Genes: 249265_._4_._peg_._280

3. L-aspartate:L-glutamine amido-ligase (AMP-forming), EC 6.3.5.4
   H2O + ATP + L-Aspartate + L-Glutamine → PPi + AMP + L-Glutamate + 2 H+ + L-Asparagine  (cytosol)
   Genes: 249265_._4_._peg_._1369

4. L-Glutamate:ammonia ligase (ADP-forming), EC 6.3.1.2
   ATP + NH3 + L-Glutamate → ADP + Phosphate + L-Glutamine + H+  (cytosol)
   Genes: 249265_._4_._peg_._848

5. L-glutamate:NAD+ oxidoreductase (transaminating), EC 1.4.1.14
   NAD + 2 L-Glutamate → NADH + 2-Oxoglutarate + L-Glutamine + H+  (cytosol)

6. L-Aspartate:2-oxoglutarate aminotransferase, EC 2.6.1.1
   L-Glutamate + Oxaloacetate → 2-Oxoglutarate + L-Aspartate  (cytosol)

7. L-Aspartate:ammonia ligase (AMP-forming), EC 6.3.1.1, 6.3.5.4
   ATP + NH3 + L-Aspartate → PPi + AMP + 2 H+ + L-Asparagine  (cytosol)
   Genes: 249265_._4_._peg_._1135

8. L-Citrulline:L-aspartate ligase (AMP-forming), EC 6.3.4.5
   ATP + L-Aspartate + Citrulline ⇌ PPi + AMP + 2 H+ + L-Argininosuccinate  (cytosol)
   Genes: 249265_._4_._peg_._1418

9. 2-(Nomega-L-arginino)succinate arginine-lyase (fumarate-forming), EC 4.3.2.1
   L-Argininosuccinate ⇌ L-Arginine + Fumarate  (cytosol)
   Genes: 249265_._4_._peg_._1417

10. L-Aspartate ammonia-lyase, EC 3.5.1.38, 4.3.1.1
   L-Aspartate ⇌ NH3 + Fumarate  (cytosol)
   Genes: 249265_._4_._peg_._1633

11. Succinate-semialdehyde:NAD+ oxidoreductase, EC 1.2.1.16, 1.2.1.24
   H2O + NAD + 4-Oxobutanoate → NADH + Succinate + 2 H+  (cytosol)
   Genes: 249265_._4_._peg_._1714

12. Carbon-dioxide:ammonia ligase (ADP-forming,carbamate-phosphorylating), EC 6.3.4.16, 6.3.4.16-
   H2O + 2 ATP + CO2 + NH3 ⇌ 2 ADP + Phosphate + 3 H+ + Carbamoylphosphate  (cytosol)
   Genes: 249265_._4_._peg_._311

Genes: 249265_._4_._peg_._1714, 249265_._4_._peg_._1369, 249265_._4_._peg_._1417, 249265_._4_._peg_._280, 249265_._4_._peg_._1135, 249265_._4_._peg_._848, 249265_._4_._peg_._311, 249265_._4_._peg_._1418, 249265_._4_._peg_._1633